Miscellaneous in Campylobacter jejuni subsp jejuni 1997 7
Subsystem of AGORA2 Campylobacter jejuni subsp jejuni 1997 7, a genome-scale metabolic model of Campylobacter jejuni subsp jejuni 1997 7, version 2.01. It holds 11 reactions and 13 genes.

reaction | equation | compartment | EC | gene rule | PMID
AAPAT: ADP:alpha-D-aldose-1-phosphate adenylyltransferase | ADP + beta-L-Aldose 1-phosphate <-> ADP-aldose + hydrogenphosphate | cytosol | - | WP_002856308.1 | -
AMDH: Amide hydrolase | Amide + Water <-> R total + Ammonium | cytosol | - | CJE21_RS01840 or CJE21_RS01985 | -
CSDPGS: cyclic 2,3-diphosphoglycerate synthase | 2,3-bisphosphonato-D-glycerate(5-) + ATP + proton <-> ADP + Cyclic 2,3-bisphospho-D-glycerate + hydrogenphosphate | cytosol | - | CJE21_RS03860 | -
GLYALDPP: D-Glyceraldehyde 3-phosphate phosphatase | L-arginine + Glyceraldehyde 3-phosphate <-> proton + L-N2-(2-Carboxyethyl)arginine + hydrogenphosphate | cytosol | - | WP_002894936.1 or CJE21_RS03060 | -
H2CO3D: Carboxylic Acid Dissociation | Carbon dioxide + Water <-> proton + Bicarbonate | cytosol | 4.2.1.1 | WP_002851887.1 or CJE21_RS06595 | -
HMR_9522: Aminoacyl-tRNA Aminoacylhydrolase | N-Substituted-Aminoacyl-tRNA + Water -> N-Substituted-Amino-Acid + tRNA | cytosol | 3.1.1.29 | CJE21_RS06475 | -
OHNADOR: alcohol:NAD+ oxidoreductase | 2-Hydroxymethylnaphthalene + Nicotinamide adenine dinucleotide <-> 2-Naphthaldehyde + proton + Nicotinamide adenine dinucleotide - reduced | cytosol | - | CJE21_RS01320 | -
OHOR: alcohol:NAD+ oxidoreductase | 1-Hydroxymethylnaphthalene + Nicotinamide adenine dinucleotide <-> 1-Naphthaldehyde + proton + Nicotinamide adenine dinucleotide - reduced | cytosol | - | CJE21_RS01320 | -
POHNADOR: primary_alcohol:NAD+ oxidoreductase | Primary alcohol + Nicotinamide adenine dinucleotide <-> Aldehyde + proton + Nicotinamide adenine dinucleotide - reduced | cytosol | - | CJE21_RS01320 | -
PRDX: Peroxidase (Multiple Substrates) | Hydrogen peroxide + methanol -> formaldehyde + 2 Water | cytosol | 1.11.1.21, 1.11.1.6, 1.11.1.7 | (CJE21_RS06310 or WP_002893901.1) or WP_002854219.1 | -
SOHOR: Secondary_alcohol:NAD+ oxidoreductase | Secondary alcohol + Nicotinamide adenine dinucleotide <-> proton + Ketone + Nicotinamide adenine dinucleotide - reduced | cytosol | - | CJE21_RS01320 | -

Genes: WP_002856308.1, CJE21_RS01840, CJE21_RS01985, CJE21_RS03860, WP_002894936.1, CJE21_RS03060, WP_002851887.1, CJE21_RS06595, CJE21_RS06475, CJE21_RS01320, CJE21_RS06310, WP_002893901.1, WP_002854219.1